# Methane metabolism - Chitinophaga sp. 180180018-2
KEGG pathway chii00680
Organism: Chitinophaga sp. 180180018-2 (Prokaryotes > Bacteria > Bacteroidota > Chitinophaga)
The steps and any description are KEGG's general ones. This genome's genes are matched to them by orthology.
Only part of this genome's gene assignments is listed here.
Class: Metabolism > Energy metabolism

Formaldehyde assimilation, ribulose monophosphate pathway (module M00345, partly present)
1. D-Ribulose 5-phosphate + Formaldehyde => D-arabino-Hex-3-ulose 6-phosphate. Reaction R05338.
2. D-arabino-Hex-3-ulose 6-phosphate => D-Fructose 6-phosphate. Reaction R05339.
3. D-Fructose 6-phosphate => D-Fructose 1,6-bisphosphate. ATP + D-Fructose 6-phosphate <=> ADP + D-Fructose 1,6-bisphosphate (R00756, EC 2.7.1.11). Catalysed by 6-phosphofructokinase 1: pfkA (UNH65_04055).
4. D-Fructose 1,6-bisphosphate <=> D-Glyceraldehyde 3-phosphate. D-Fructose 1,6-bisphosphate <=> Glycerone phosphate + D-Glyceraldehyde 3-phosphate (R01068, EC 4.1.2.13). Catalysed by fructose-bisphosphate aldolase, class II: fbaA (UNH65_12315).

Further reactions
  2-Phospho-D-glycerate <=> Phosphoenolpyruvate. 2-Phospho-D-glycerate <=> Phosphoenolpyruvate + H2O (R00658, EC 4.2.1.11). Catalysed by enolase 1/2/3: eno (UNH65_27765).
  Oxaloacetate => (S)-Malate. (S)-Malate + NAD+ <=> Oxaloacetate + NADH + H+ (R00342, EC 1.1.1.37). Catalysed by malate dehydrogenase: mdh (UNH65_25410).
  (2R)-3-Sulfolactate => 3-Sulfopyruvate. (2R)-3-Sulfolactate + NAD+ <=> 3-Sulfopyruvate + NADH + H+ (R07136, EC 1.1.1.37). Catalysed by malate dehydrogenase: mdh.
  3-Phosphonooxypyruvate => O-Phospho-L-serine. O-Phospho-L-serine + 2-Oxoglutarate <=> 3-Phosphonooxypyruvate + L-Glutamate (R04173, EC 2.6.1.52). Catalysed by phosphoserine aminotransferase: serC (UNH65_27855).
